Fatty acid elongation in Legionella pneumophila 2300/99 Alcoy
Subsystem of 423212.4 (emmamglass/PATHGENN), a genome-scale metabolic model of Legionella pneumophila 2300/99 Alcoy. It holds 21 reactions and 12 genes.
The model file names no subsystems; reactions are grouped by the subsystem or pathway that their identifiers have in BiGG, VMH, KEGG or MetaCyc, so a group may be only a fragment of its pathway.
Gene identifiers with a prefix, such as lpc:LPC_2098, appear to be sequence matches in KEGG and can belong to other species.

1. (3R)-3-Hydroxyacyl-CoA:NADP+ oxidoreductase, EC 1.1.1.330, 1.1.1.36
   (R)-3-Hydroxyacyl-CoA + NADP <-> 3-Oxoacyl-CoA + NADPH + H+  (cytosol)
   Genes: lpc:LPC_2098 or lpo:LPO_0632 or lph:LPV_1206 or lpa:lpa_00889

2. Palmitoyl-Coa Deacylase, EC 3.1.2.2, 3.1.2.22
   H2O + Palmitoyl-CoA -> CoA + H+ + Palmitate  (cytosol)
   Genes: mic:Mic7113_1996

3. 3-ketoacyl-CoA thiolase, EC 2.3.1.16
   3-Oxododecanoyl-CoA + CoA <-> Acetyl-CoA + Decanoyl-CoA  (cytosol)
   Genes: lpn:lpg1353

4. Acetyl-Coa C-Acyltransferase, Putative / 3-Ketoacyl-Coa Thiolase, Putative, EC 2.3.1.16, 2.3.1.9
   Acetyl-CoA + Butyryl-CoA <-> 3-Oxohexanoyl-CoA + CoA  (cytosol)
   Genes: lpn:lpg1825 or lpc:LPC_1024 or lpn:lpg1353

5. 3-Hydroxyacyl-Coa Dehydrogenase (C6:0), EC 1.1.1.211, 1.1.1.35
   NADH + H+ + 3-Oxohexanoyl-CoA <-> NAD + (S)-Hydroxyhexanoyl-CoA  (cytosol)
   Genes: lpc:LPC_1023 or lpc:LPC_0768

6. Enoyl-Coa Hydratase (C6:0), EC 4.2.1.-, 4.2.1.17, 4.2.1.74
   (S)-Hydroxyhexanoyl-CoA <-> H2O + (2E)-Hexenoyl-CoA  (cytosol)
   Genes: lpm:LP6_0860 or dex:HWD60_13890 or lpc:LPC_1023

7. 3-ketoacyl-CoA thiolase, EC 2.3.1.155, 2.3.1.16
   3-Oxopalmitoyl-CoA + CoA <-> Acetyl-CoA + Myristoyl-CoA  (cytosol)
   Genes: lpn:lpg1353

8. Acetyl-Coa C-Acyltransferase, Putative / 3-Ketoacyl-Coa Thiolase, Putative, EC 2.3.1.16
   Acetyl-CoA + Hexanoyl-CoA <-> 3-Oxooctanoyl-CoA + CoA  (cytosol)
   Genes: lpn:lpg1353

9. 3-Hydroxyacyl-Coa Dehydrogenase (C8:0), EC 1.1.1.211, 1.1.1.35
   NADH + H+ + 3-Oxooctanoyl-CoA <-> NAD + (S)-Hydroxyoctanoyl-CoA  (cytosol)
   Genes: lpc:LPC_1023 or lpc:LPC_0768

10. Enoyl-Coa Hydratase (C8:0), EC 4.2.1.17, 4.2.1.74
   (S)-Hydroxyoctanoyl-CoA <-> H2O + (2E)-Octenoyl-CoA  (cytosol)
   Genes: lpm:LP6_0860 or dex:HWD60_13890 or lpc:LPC_1023

11. 3-ketoacyl-CoA thiolase, EC 2.3.1.16
   3-Oxotetradecanoyl-CoA + CoA <-> Acetyl-CoA + Lauroyl-CoA  (cytosol)
   Genes: lpn:lpg1353

12. 3-ketoacyl-CoA thiolase, EC 2.3.1.16
   3-Oxodecanoyl-CoA + CoA <-> Acetyl-CoA + Octanoyl-CoA  (cytosol)
   Genes: lpn:lpg1353

13. (3S)-3-Hydroxyacyl-CoA hydro-lyase, EC 4.2.1.-, 4.2.1.134, 4.2.1.17
   (S)-3-Hydroxyacyl-CoA <-> trans-2-Enoyl-CoA + H2O  (cytosol)
   Genes: dex:HWD60_13890

14. 3-Hydroxyacyl-Coa Dehydrogenase (C12:0), EC 1.1.1.211, 1.1.1.35
   NADH + H+ + 3-Oxododecanoyl-CoA <-> NAD + (S)-3-Hydroxydodecanoyl-CoA  (cytosol)
   Genes: lpc:LPC_1023 or lpc:LPC_0768

15. Enoyl-Coa Hydratase (C12:0), EC 4.2.1.17, 4.2.1.74
   (S)-3-Hydroxydodecanoyl-CoA <-> H2O + (2E)-Dodecenoyl-CoA  (cytosol)
   Genes: lpm:LP6_0860 or dex:HWD60_13890 or lpc:LPC_1023

16. 3-Hydroxyacyl-Coa Dehydrogenase (C14:0), EC 1.1.1.211, 1.1.1.35
   NADH + H+ + 3-Oxotetradecanoyl-CoA <-> NAD + (S)-3-Hydroxytetradecanoyl-CoA  (cytosol)
   Genes: lpc:LPC_1023 or lpc:LPC_0768

17. Enoyl-Coa Hydratase (C14:0), EC 4.2.1.17, 4.2.1.74
   (S)-3-Hydroxytetradecanoyl-CoA <-> H2O + (2E)-Tetradecenoyl-CoA  (cytosol)
   Genes: lpm:LP6_0860 or dex:HWD60_13890 or lpc:LPC_1023

18. 3-Hydroxyacyl-Coa Dehydrogenase (C16:0), EC 1.1.1.211, 1.1.1.35
   NADH + H+ + 3-Oxopalmitoyl-CoA <-> NAD + (S)-3-Hydroxyhexadecanoyl-CoA  (cytosol)
   Genes: lpc:LPC_1023 or lpc:LPC_0768

19. Enoyl-Coa Hydratase (C16:0), EC 4.2.1.17, 4.2.1.74
   (S)-3-Hydroxyhexadecanoyl-CoA <-> H2O + (2E)-Hexadecenoyl-CoA  (cytosol)
   Genes: lpm:LP6_0860 or dex:HWD60_13890 or lpc:LPC_1023

20. 3-Hydroxyacyl-Coa Dehydrogenase (C10:0), EC 1.1.1.211, 1.1.1.35
   NADH + H+ + 3-Oxodecanoyl-CoA <-> NAD + (S)-Hydroxydecanoyl-CoA  (cytosol)
   Genes: lpc:LPC_0768

21. Enoyl-Coa Hydratase (C10:0), EC 4.2.1.17, 4.2.1.74
   (S)-Hydroxydecanoyl-CoA <-> H2O + (2E)-Decenoyl-CoA  (cytosol)
   Genes: lpm:LP6_0860 or dex:HWD60_13890 or lpc:LPC_1023